Fatty acid metabolism - Acinetobacter schindleri
KEGG pathway asj01212
Organism: Acinetobacter schindleri (Prokaryotes > Bacteria > other Gammaproteobacteria > Acinetobacter)
The steps and any description are KEGG's general ones. This genome's genes are matched to them by orthology.
Only part of this genome's gene assignments is listed here.
Class: Pathway map

## Fatty acid biosynthesis, elongation (module M00083, complete in this genome)
1. Acetyl-[acyl-carrier protein] + Malonyl-[acyl-carrier protein] => Acetoacetyl-[acp]. Acetyl-[acyl-carrier protein] + Malonyl-[acyl-carrier protein] <=> Acetoacetyl-[acp] + CO2 + Acyl-carrier protein (R04355, EC 2.3.1.41). Catalysed by 3-oxoacyl-[acyl-carrier-protein] synthase I: fabB (AsACE_CH00666).
2. Acetoacetyl-[acp] => (3R)-3-Hydroxybutanoyl-[acyl-carrier protein]. (3R)-3-Hydroxybutanoyl-[acyl-carrier protein] + NADP+ <=> Acetoacetyl-[acp] + NADPH + H+ (R04533, EC 1.1.1.100). Catalysed by 3-oxoacyl-[acyl-carrier protein] reductase: AsACE_CH00855, AsACE_CH01678.
3. (3R)-3-Hydroxybutanoyl-[acyl-carrier protein] => But-2-enoyl-[acyl-carrier protein]. (3R)-3-Hydroxybutanoyl-[acyl-carrier protein] <=> But-2-enoyl-[acyl-carrier protein] + H2O (R04428, EC 4.2.1.59). Catalysed by 3-hydroxyacyl-[acyl-carrier-protein] dehydratase: fabZ (AsACE_CH01214).
4. But-2-enoyl-[acyl-carrier protein] => Butyryl-[acp]. Butyryl-[acp] + NAD+ <=> But-2-enoyl-[acyl-carrier protein] + NADH + H+ (R04429, EC 1.3.1.9). Catalysed by enoyl-[acyl-carrier protein] reductase I: fabI (AsACE_CH00489). Alternatively: Butyryl-[acp] + NADP+ <=> But-2-enoyl-[acyl-carrier protein] + NADPH + H+ (R04430, EC 1.3.1.10). Catalysed by enoyl-[acyl-carrier protein] reductase I: fabI.
5. Butyryl-[acp] + Malonyl-[acyl-carrier protein] => 3-Oxohexanoyl-[acp]. Butyryl-[acp] + Malonyl-[acyl-carrier protein] <=> 3-Oxohexanoyl-[acp] + CO2 + Acyl-carrier protein (R04952, EC 2.3.1.41). Catalysed by 3-oxoacyl-[acyl-carrier-protein] synthase I: fabB.
6. 3-Oxohexanoyl-[acp] => (3R)-3-Hydroxyhexanoyl-[acyl-carrier protein]. (3R)-3-Hydroxyhexanoyl-[acyl-carrier protein] + NADP+ <=> 3-Oxohexanoyl-[acp] + NADPH + H+ (R04953, EC 1.1.1.100). Catalysed by 3-oxoacyl-[acyl-carrier protein] reductase: AsACE_CH00855, AsACE_CH01678.
7. (3R)-3-Hydroxyhexanoyl-[acyl-carrier protein] => trans-Hex-2-enoyl-[acp]. (3R)-3-Hydroxyhexanoyl-[acyl-carrier protein] <=> trans-Hex-2-enoyl-[acp] + H2O (R04954, EC 4.2.1.59). Catalysed by 3-hydroxyacyl-[acyl-carrier-protein] dehydratase: fabZ.
8. trans-Hex-2-enoyl-[acp] => Hexanoyl-[acp]. Hexanoyl-[acp] + NAD+ <=> trans-Hex-2-enoyl-[acp] + NADH + H+ (R04955, EC 1.3.1.9). Catalysed by enoyl-[acyl-carrier protein] reductase I: fabI. Alternatively: Hexanoyl-[acp] + NADP+ <=> trans-Hex-2-enoyl-[acp] + NADPH + H+ (R04956, EC 1.3.1.10). Catalysed by enoyl-[acyl-carrier protein] reductase I: fabI.
9. Hexanoyl-[acp] + Malonyl-[acyl-carrier protein] => 3-Oxooctanoyl-[acp]. Hexanoyl-[acp] + Malonyl-[acyl-carrier protein] <=> 3-Oxooctanoyl-[acp] + CO2 + Acyl-carrier protein (R04957, EC 2.3.1.41). Catalysed by 3-oxoacyl-[acyl-carrier-protein] synthase I: fabB.
10. 3-Oxooctanoyl-[acp] => (3R)-3-Hydroxyoctanoyl-[acyl-carrier protein]. (3R)-3-Hydroxyoctanoyl-[acyl-carrier protein] + NADP+ <=> 3-Oxooctanoyl-[acp] + NADPH + H+ (R04536, EC 1.1.1.100). Catalysed by 3-oxoacyl-[acyl-carrier protein] reductase: AsACE_CH00855, AsACE_CH01678.
11. (3R)-3-Hydroxyoctanoyl-[acyl-carrier protein] => trans-Oct-2-enoyl-[acp]. (3R)-3-Hydroxyoctanoyl-[acyl-carrier protein] <=> trans-Oct-2-enoyl-[acp] + H2O (R04537, EC 4.2.1.59). Catalysed by 3-hydroxyacyl-[acyl-carrier-protein] dehydratase: fabZ.
12. trans-Oct-2-enoyl-[acp] => Octanoyl-[acp]. Octanoyl-[acp] + NAD+ <=> trans-Oct-2-enoyl-[acp] + NADH + H+ (R04958, EC 1.3.1.9). Catalysed by enoyl-[acyl-carrier protein] reductase I: fabI. Alternatively: Octanoyl-[acp] + NADP+ <=> trans-Oct-2-enoyl-[acp] + NADPH + H+ (R04959, EC 1.3.1.10). Catalysed by enoyl-[acyl-carrier protein] reductase I: fabI.
13. Octanoyl-[acp] + Malonyl-[acyl-carrier protein] => 3-Oxodecanoyl-[acp]. Octanoyl-[acp] + Malonyl-[acyl-carrier protein] <=> 3-Oxodecanoyl-[acp] + CO2 + Acyl-carrier protein (R04960, EC 2.3.1.41). Catalysed by 3-oxoacyl-[acyl-carrier-protein] synthase I: fabB.
14. 3-Oxodecanoyl-[acp] => (3R)-3-Hydroxydecanoyl-[acyl-carrier protein]. (3R)-3-Hydroxydecanoyl-[acyl-carrier protein] + NADP+ <=> 3-Oxodecanoyl-[acp] + NADPH (R04534, EC 1.1.1.100). Catalysed by 3-oxoacyl-[acyl-carrier protein] reductase: AsACE_CH00855, AsACE_CH01678.
15. (3R)-3-Hydroxydecanoyl-[acyl-carrier protein] => trans-Dec-2-enoyl-[acp]. (3R)-3-Hydroxydecanoyl-[acyl-carrier protein] <=> trans-Dec-2-enoyl-[acp] + H2O (R04535, EC 4.2.1.59). Catalysed by 3-hydroxyacyl-[acyl-carrier-protein] dehydratase: fabZ.
16. trans-Dec-2-enoyl-[acp] => Decanoyl-[acp]. Decanoyl-[acp] + NAD+ <=> trans-Dec-2-enoyl-[acp] + NADH + H+ (R04961, EC 1.3.1.9). Catalysed by enoyl-[acyl-carrier protein] reductase I: fabI. Alternatively: Decanoyl-[acp] + NADP+ <=> trans-Dec-2-enoyl-[acp] + NADPH + H+ (R04962, EC 1.3.1.10). Catalysed by enoyl-[acyl-carrier protein] reductase I: fabI.
17. Decanoyl-[acp] + Malonyl-[acyl-carrier protein] => 3-Oxododecanoyl-[acp]. Decanoyl-[acp] + Malonyl-[acyl-carrier protein] <=> 3-Oxododecanoyl-[acp] + CO2 + Acyl-carrier protein (R04963, EC 2.3.1.41). Catalysed by 3-oxoacyl-[acyl-carrier-protein] synthase I: fabB.
18. 3-Oxododecanoyl-[acp] => (3R)-3-Hydroxydodecanoyl-[acyl-carrier protein]. (3R)-3-Hydroxydodecanoyl-[acyl-carrier protein] + NADP+ <=> 3-Oxododecanoyl-[acp] + NADPH + H+ (R04964, EC 1.1.1.100). Catalysed by 3-oxoacyl-[acyl-carrier protein] reductase: AsACE_CH00855, AsACE_CH01678.
19. (3R)-3-Hydroxydodecanoyl-[acyl-carrier protein] => trans-Dodec-2-enoyl-[acp]. (3R)-3-Hydroxydodecanoyl-[acyl-carrier protein] <=> trans-Dodec-2-enoyl-[acp] + H2O (R04965, EC 4.2.1.59). Catalysed by 3-hydroxyacyl-[acyl-carrier-protein] dehydratase: fabZ.
20. trans-Dodec-2-enoyl-[acp] => Dodecanoyl-[acyl-carrier protein]. Dodecanoyl-[acyl-carrier protein] + NAD+ <=> trans-Dodec-2-enoyl-[acp] + NADH + H+ (R04724, EC 1.3.1.9). Catalysed by enoyl-[acyl-carrier protein] reductase I: fabI. Alternatively: Dodecanoyl-[acyl-carrier protein] + NADP+ <=> trans-Dodec-2-enoyl-[acp] + NADPH + H+ (R04725, EC 1.3.1.10). Catalysed by enoyl-[acyl-carrier protein] reductase I: fabI.
21. Dodecanoyl-[acyl-carrier protein] + Malonyl-[acyl-carrier protein] => 3-Oxotetradecanoyl-[acp]. Dodecanoyl-[acyl-carrier protein] + Malonyl-[acyl-carrier protein] <=> 3-Oxotetradecanoyl-[acp] + CO2 + Acyl-carrier protein (R04726, EC 2.3.1.41). Catalysed by 3-oxoacyl-[acyl-carrier-protein] synthase I: fabB.
22. 3-Oxotetradecanoyl-[acp] => (3R)-3-Hydroxytetradecanoyl-[acyl-carrier protein]. (3R)-3-Hydroxytetradecanoyl-[acyl-carrier protein] + NADP+ <=> 3-Oxotetradecanoyl-[acp] + NADPH + H+ (R04566, EC 1.1.1.100). Catalysed by 3-oxoacyl-[acyl-carrier protein] reductase: AsACE_CH00855, AsACE_CH01678.
23. (3R)-3-Hydroxytetradecanoyl-[acyl-carrier protein] => trans-Tetradec-2-enoyl-[acp]. (3R)-3-Hydroxytetradecanoyl-[acyl-carrier protein] <=> trans-Tetradec-2-enoyl-[acp] + H2O (R04568, EC 4.2.1.59). Catalysed by 3-hydroxyacyl-[acyl-carrier-protein] dehydratase: fabZ.
24. trans-Tetradec-2-enoyl-[acp] => Tetradecanoyl-[acp]. Tetradecanoyl-[acp] + NAD+ <=> trans-Tetradec-2-enoyl-[acp] + NADH + H+ (R04966, EC 1.3.1.9). Catalysed by enoyl-[acyl-carrier protein] reductase I: fabI. Alternatively: Tetradecanoyl-[acp] + NADP+ <=> trans-Tetradec-2-enoyl-[acp] + NADPH + H+ (R04967, EC 1.3.1.10). Catalysed by enoyl-[acyl-carrier protein] reductase I: fabI.
25. Tetradecanoyl-[acp] + Malonyl-[acyl-carrier protein] => 3-Oxohexadecanoyl-[acp]. Tetradecanoyl-[acp] + Malonyl-[acyl-carrier protein] <=> 3-Oxohexadecanoyl-[acp] + CO2 + Acyl-carrier protein (R04968, EC 2.3.1.41). Catalysed by 3-oxoacyl-[acyl-carrier-protein] synthase I: fabB.
26. 3-Oxohexadecanoyl-[acp] => (3R)-3-Hydroxypalmitoyl-[acyl-carrier protein]. (3R)-3-Hydroxypalmitoyl-[acyl-carrier protein] + NADP+ <=> 3-Oxohexadecanoyl-[acp] + NADPH + H+ (R04543, EC 1.1.1.100). Catalysed by 3-oxoacyl-[acyl-carrier protein] reductase: AsACE_CH00855, AsACE_CH01678.
27. (3R)-3-Hydroxypalmitoyl-[acyl-carrier protein] => trans-Hexadec-2-enoyl-[acp]. (3R)-3-Hydroxypalmitoyl-[acyl-carrier protein] <=> trans-Hexadec-2-enoyl-[acp] + H2O (R04544, EC 4.2.1.59). Catalysed by 3-hydroxyacyl-[acyl-carrier-protein] dehydratase: fabZ.
28. trans-Hexadec-2-enoyl-[acp] => Hexadecanoyl-[acp]. Hexadecanoyl-[acp] + NAD+ <=> trans-Hexadec-2-enoyl-[acp] + NADH + H+ (R04969, EC 1.3.1.9). Catalysed by enoyl-[acyl-carrier protein] reductase I: fabI. Alternatively: Hexadecanoyl-[acp] + NADP+ <=> trans-Hexadec-2-enoyl-[acp] + NADPH + H+ (R04970, EC 1.3.1.10). Catalysed by enoyl-[acyl-carrier protein] reductase I: fabI.

## beta-Oxidation (module M00087, complete in this genome)
1. Palmitoyl-CoA => trans-Hexadec-2-enoyl-CoA. Palmitoyl-CoA + FAD <=> trans-Hexadec-2-enoyl-CoA + FADH2 (R01279, EC 1.3.8.7, 1.3.99.-). Catalysed by acyl-CoA dehydrogenase: AsACE_CH01550; acyl-CoA dehydrogenase: fadE (AsACE_CH00973).
2. trans-Hexadec-2-enoyl-CoA <=> (S)-3-Hydroxyhexadecanoyl-CoA. (S)-3-Hydroxyhexadecanoyl-CoA <=> trans-Hexadec-2-enoyl-CoA + H2O (R04738, EC 4.2.1.17). Catalysed by 3-hydroxyacyl-CoA dehydrogenase / enoyl-CoA hydratase / 3-hydroxybutyryl-CoA epimerase: fadJ (AsACE_CH02252); 3-hydroxyacyl-CoA dehydrogenase / enoyl-CoA hydratase / 3-hydroxybutyryl-CoA epimerase / enoyl-CoA isomerase: fadB (AsACE_CH00216).
3. (S)-3-Hydroxyhexadecanoyl-CoA <=> 3-Oxopalmitoyl-CoA. (S)-3-Hydroxyhexadecanoyl-CoA + NAD+ <=> 3-Oxopalmitoyl-CoA + NADH + H+ (R04737, EC 1.1.1.35). Catalysed by 3-hydroxyacyl-CoA dehydrogenase / enoyl-CoA hydratase / 3-hydroxybutyryl-CoA epimerase: fadJ; 3-hydroxyacyl-CoA dehydrogenase / enoyl-CoA hydratase / 3-hydroxybutyryl-CoA epimerase / enoyl-CoA isomerase: fadB.
4. 3-Oxopalmitoyl-CoA <=> Tetradecanoyl-CoA + Acetyl-CoA. Tetradecanoyl-CoA + Acetyl-CoA <=> CoA + 3-Oxopalmitoyl-CoA (R03991, EC 2.3.1.16). Catalysed by acetyl-CoA acyltransferase: fadA-1 (AsACE_CH00215).
5. Tetradecanoyl-CoA => trans-Tetradec-2-enoyl-CoA. Tetradecanoyl-CoA + FAD <=> trans-Tetradec-2-enoyl-CoA + FADH2 (R03990, EC 1.3.8.7, 1.3.99.-). Catalysed by acyl-CoA dehydrogenase: AsACE_CH01550; acyl-CoA dehydrogenase: fadE.
6. trans-Tetradec-2-enoyl-CoA <=> (S)-3-Hydroxytetradecanoyl-CoA. (S)-3-Hydroxytetradecanoyl-CoA <=> trans-Tetradec-2-enoyl-CoA + H2O (R04740, EC 4.2.1.17). Catalysed by 3-hydroxyacyl-CoA dehydrogenase / enoyl-CoA hydratase / 3-hydroxybutyryl-CoA epimerase: fadJ; 3-hydroxyacyl-CoA dehydrogenase / enoyl-CoA hydratase / 3-hydroxybutyryl-CoA epimerase / enoyl-CoA isomerase: fadB.
7. (S)-3-Hydroxytetradecanoyl-CoA <=> 3-Oxotetradecanoyl-CoA. (S)-3-Hydroxytetradecanoyl-CoA + NAD+ <=> 3-Oxotetradecanoyl-CoA + NADH (R04739, EC 1.1.1.35). Catalysed by 3-hydroxyacyl-CoA dehydrogenase / enoyl-CoA hydratase / 3-hydroxybutyryl-CoA epimerase: fadJ; 3-hydroxyacyl-CoA dehydrogenase / enoyl-CoA hydratase / 3-hydroxybutyryl-CoA epimerase / enoyl-CoA isomerase: fadB.
8. 3-Oxotetradecanoyl-CoA <=> Lauroyl-CoA + Acetyl-CoA. Lauroyl-CoA + Acetyl-CoA <=> CoA + 3-Oxotetradecanoyl-CoA (R03858, EC 2.3.1.16). Catalysed by acetyl-CoA acyltransferase: fadA-1.
9. Lauroyl-CoA => 2-trans-Dodecenoyl-CoA. Lauroyl-CoA + FAD <=> 2-trans-Dodecenoyl-CoA + FADH2 (R03857, EC 1.3.8.7, 1.3.99.-). Catalysed by acyl-CoA dehydrogenase: AsACE_CH01550; acyl-CoA dehydrogenase: fadE.
10. 2-trans-Dodecenoyl-CoA <=> (S)-3-Hydroxydodecanoyl-CoA. (S)-3-Hydroxydodecanoyl-CoA <=> 2-trans-Dodecenoyl-CoA + H2O (R04170, EC 4.2.1.17). Catalysed by 3-hydroxyacyl-CoA dehydrogenase / enoyl-CoA hydratase / 3-hydroxybutyryl-CoA epimerase: fadJ; 3-hydroxyacyl-CoA dehydrogenase / enoyl-CoA hydratase / 3-hydroxybutyryl-CoA epimerase / enoyl-CoA isomerase: fadB.
11. (S)-3-Hydroxydodecanoyl-CoA <=> 3-Oxododecanoyl-CoA. (S)-3-Hydroxydodecanoyl-CoA + NAD+ <=> 3-Oxododecanoyl-CoA + NADH + H+ (R04741, EC 1.1.1.35). Catalysed by 3-hydroxyacyl-CoA dehydrogenase / enoyl-CoA hydratase / 3-hydroxybutyryl-CoA epimerase: fadJ; 3-hydroxyacyl-CoA dehydrogenase / enoyl-CoA hydratase / 3-hydroxybutyryl-CoA epimerase / enoyl-CoA isomerase: fadB.
12. 3-Oxododecanoyl-CoA <=> Decanoyl-CoA + Acetyl-CoA. Decanoyl-CoA + Acetyl-CoA <=> CoA + 3-Oxododecanoyl-CoA (R04742, EC 2.3.1.16). Catalysed by acetyl-CoA acyltransferase: fadA-1.
13. Decanoyl-CoA => trans-Dec-2-enoyl-CoA. Decanoyl-CoA + FAD <=> trans-Dec-2-enoyl-CoA + FADH2 (R04754, EC 1.3.8.7, 1.3.99.-). Catalysed by acyl-CoA dehydrogenase: AsACE_CH01550; acyl-CoA dehydrogenase: fadE.
14. trans-Dec-2-enoyl-CoA <=> (S)-Hydroxydecanoyl-CoA. (S)-Hydroxydecanoyl-CoA <=> trans-Dec-2-enoyl-CoA + H2O (R04744, EC 4.2.1.17). Catalysed by 3-hydroxyacyl-CoA dehydrogenase / enoyl-CoA hydratase / 3-hydroxybutyryl-CoA epimerase: fadJ; 3-hydroxyacyl-CoA dehydrogenase / enoyl-CoA hydratase / 3-hydroxybutyryl-CoA epimerase / enoyl-CoA isomerase: fadB.
15. (S)-Hydroxydecanoyl-CoA <=> 3-Oxodecanoyl-CoA. Reaction R04743.
16. 3-Oxodecanoyl-CoA <=> Octanoyl-CoA + Acetyl-CoA. Octanoyl-CoA + Acetyl-CoA <=> CoA + 3-Oxodecanoyl-CoA (R03778, EC 2.3.1.16). Catalysed by acetyl-CoA acyltransferase: fadA-1.
17. Octanoyl-CoA => trans-Oct-2-enoyl-CoA. Octanoyl-CoA + FAD <=> trans-Oct-2-enoyl-CoA + FADH2 (R03777, EC 1.3.8.7, 1.3.99.-). Catalysed by acyl-CoA dehydrogenase: AsACE_CH01550; acyl-CoA dehydrogenase: fadE.
18. trans-Oct-2-enoyl-CoA <=> (S)-3-Hydroxyoctanoyl-CoA. (S)-3-Hydroxyoctanoyl-CoA <=> trans-Oct-2-enoyl-CoA + H2O (R04746, EC 4.2.1.17). Catalysed by 3-hydroxyacyl-CoA dehydrogenase / enoyl-CoA hydratase / 3-hydroxybutyryl-CoA epimerase: fadJ; 3-hydroxyacyl-CoA dehydrogenase / enoyl-CoA hydratase / 3-hydroxybutyryl-CoA epimerase / enoyl-CoA isomerase: fadB.
19. (S)-3-Hydroxyoctanoyl-CoA <=> 3-Oxooctanoyl-CoA. (S)-3-Hydroxyoctanoyl-CoA + NAD+ <=> 3-Oxooctanoyl-CoA + NADH + H+ (R04745, EC 1.1.1.35). Catalysed by 3-hydroxyacyl-CoA dehydrogenase / enoyl-CoA hydratase / 3-hydroxybutyryl-CoA epimerase: fadJ; 3-hydroxyacyl-CoA dehydrogenase / enoyl-CoA hydratase / 3-hydroxybutyryl-CoA epimerase / enoyl-CoA isomerase: fadB.
20. 3-Oxooctanoyl-CoA <=> Hexanoyl-CoA + Acetyl-CoA. Hexanoyl-CoA + Acetyl-CoA <=> CoA + 3-Oxooctanoyl-CoA (R04747, EC 2.3.1.16). Catalysed by acetyl-CoA acyltransferase: fadA-1.
21. Hexanoyl-CoA => trans-Hex-2-enoyl-CoA. Hexanoyl-CoA + FAD <=> trans-Hex-2-enoyl-CoA + FADH2 (R04751, EC 1.3.8.7, 1.3.99.-). Catalysed by acyl-CoA dehydrogenase: AsACE_CH01550; acyl-CoA dehydrogenase: fadE.
22. trans-Hex-2-enoyl-CoA <=> (S)-Hydroxyhexanoyl-CoA. (S)-Hydroxyhexanoyl-CoA <=> trans-Hex-2-enoyl-CoA + H2O (R04749, EC 4.2.1.17). Catalysed by 3-hydroxyacyl-CoA dehydrogenase / enoyl-CoA hydratase / 3-hydroxybutyryl-CoA epimerase: fadJ; 3-hydroxyacyl-CoA dehydrogenase / enoyl-CoA hydratase / 3-hydroxybutyryl-CoA epimerase / enoyl-CoA isomerase: fadB.
23. (S)-Hydroxyhexanoyl-CoA <=> 3-Oxohexanoyl-CoA. (S)-Hydroxyhexanoyl-CoA + NAD+ <=> 3-Oxohexanoyl-CoA + NADH + H+ (R04748, EC 1.1.1.35). Catalysed by 3-hydroxyacyl-CoA dehydrogenase / enoyl-CoA hydratase / 3-hydroxybutyryl-CoA epimerase: fadJ; 3-hydroxyacyl-CoA dehydrogenase / enoyl-CoA hydratase / 3-hydroxybutyryl-CoA epimerase / enoyl-CoA isomerase: fadB.
24. 3-Oxohexanoyl-CoA <=> Butanoyl-CoA + Acetyl-CoA. Acetyl-CoA + Butanoyl-CoA <=> CoA + 3-Oxohexanoyl-CoA (R01177, EC 2.3.1.16). Catalysed by acetyl-CoA acyltransferase: fadA-1.
25. Butanoyl-CoA <=> Crotonoyl-CoA. Butanoyl-CoA + FAD <=> FADH2 + Crotonoyl-CoA (R01175, EC 1.3.8.7, 1.3.99.-). Catalysed by acyl-CoA dehydrogenase: AsACE_CH01550; acyl-CoA dehydrogenase: fadE.
26. Crotonoyl-CoA <=> (S)-3-Hydroxybutanoyl-CoA. (S)-3-Hydroxybutanoyl-CoA <=> Crotonoyl-CoA + H2O (R03026, EC 4.2.1.17). Catalysed by 3-hydroxyacyl-CoA dehydrogenase / enoyl-CoA hydratase / 3-hydroxybutyryl-CoA epimerase: fadJ; 3-hydroxyacyl-CoA dehydrogenase / enoyl-CoA hydratase / 3-hydroxybutyryl-CoA epimerase / enoyl-CoA isomerase: fadB.
27. (S)-3-Hydroxybutanoyl-CoA <=> Acetoacetyl-CoA. (S)-3-Hydroxybutanoyl-CoA + NAD+ <=> Acetoacetyl-CoA + NADH + H+ (R01975, EC 1.1.1.35). Catalysed by 3-hydroxyacyl-CoA dehydrogenase / enoyl-CoA hydratase / 3-hydroxybutyryl-CoA epimerase: fadJ; 3-hydroxyacyl-CoA dehydrogenase / enoyl-CoA hydratase / 3-hydroxybutyryl-CoA epimerase / enoyl-CoA isomerase: fadB.
28. Acetoacetyl-CoA <=> Acetyl-CoA. 2 Acetyl-CoA <=> CoA + Acetoacetyl-CoA (R00238, EC 2.3.1.16). Catalysed by acetyl-CoA acyltransferase: fadA-1.

## Fatty acid biosynthesis, initiation (module M00082, partly present)
1. Acetyl-CoA => Malonyl-CoA. ATP + Acetyl-CoA + HCO3- <=> ADP + Orthophosphate + Malonyl-CoA (R00742, EC 6.4.1.2). Catalysed by acetyl-CoA carboxylase, biotin carboxylase subunit: accC (AsACE_CH01306); acetyl-CoA carboxylase carboxyl transferase subunit alpha: accA (AsACE_CH00580); acetyl-CoA carboxylase carboxyl transferase subunit beta: accD (AsACE_CH02292); acetyl-CoA carboxylase biotin carboxyl carrier protein: accB (AsACE_CH01307).
2. Malonyl-CoA => Malonyl-[acyl-carrier protein]. Malonyl-CoA + Acyl-carrier protein <=> CoA + Malonyl-[acyl-carrier protein] (R01626, EC 2.3.1.39). Catalysed by [acyl-carrier-protein] S-malonyltransferase: fabD (AsACE_CH00656).
3. From the substrate of step 1: Acetyl-CoA => Acetyl-[acyl-carrier protein]. Reaction R01624.
4. Acetyl-[acyl-carrier protein] + Malonyl-[acyl-carrier protein] => Acetoacetyl-[acp]. Reaction R04355 (fabB), as in step 1 of module M00083.

## Further reactions
- Hexadecanoic acid => Palmitoyl-CoA. ATP + Hexadecanoic acid + CoA <=> AMP + Palmitoyl-CoA + Diphosphate (R01280, EC 6.2.1.3). Catalysed by long-chain-fatty-acid---CoA ligase: fadD-1 (AsACE_CH01435), fadD-2 (AsACE_CH02699).
- Hexadecanoyl-[acp] => 3-Oxostearoyl-[acp]. Hexadecanoyl-[acp] + Malonyl-[acyl-carrier protein] <=> 3-Oxostearoyl-[acp] + Acyl-carrier protein + CO2 (R07762, EC 2.3.1.41). Catalysed by 3-oxoacyl-[acyl-carrier-protein] synthase I: fabB.
- 3-Oxostearoyl-[acp] => (3R)-3-Hydroxyoctadecanoyl-[acyl-carrier protein]. 3-Oxostearoyl-[acp] + NADPH + H+ <=> (3R)-3-Hydroxyoctadecanoyl-[acyl-carrier protein] + NADP+ (R07763, EC 1.1.1.100). Catalysed by 3-oxoacyl-[acyl-carrier protein] reductase: AsACE_CH00855, AsACE_CH01678.
- (3R)-3-Hydroxyoctadecanoyl-[acyl-carrier protein] => (2E)-Octadecenoyl-[acp]. (3R)-3-Hydroxyoctadecanoyl-[acyl-carrier protein] <=> (2E)-Octadecenoyl-[acp] + H2O (R07764, EC 2.3.1.-, 4.2.1.-). Catalysed by 3-hydroxyacyl-[acyl-carrier-protein] dehydratase: fabZ.
- (2E)-Octadecenoyl-[acp] => Octadecanoyl-[acyl-carrier protein]. (2E)-Octadecenoyl-[acp] + NADH + H+ <=> Octadecanoyl-[acyl-carrier protein] + NAD+ (R07765, EC 1.3.1.9). Catalysed by enoyl-[acyl-carrier protein] reductase I: fabI.

## Modules complete in this genome
- beta-Oxidation, acyl-CoA synthesis (M00086)
- Fatty acid biosynthesis, elongation (M00083)
- beta-Oxidation (M00087)
